One subsystem of draft (petemeng/metagenomics-best-practices), a genome-scale metabolic model of an organism or community that the file does not name: 102 reactions and 43 genes.
The model file names no subsystems; reactions are grouped by the subsystem or pathway that their identifiers have in BiGG, VMH, KEGG or MetaCyc, so a group may be only a fragment of its pathway.

reaction | equation | compartment | EC | gene rule | PMID
1,2 diacylglycerol transport via flipping (periplasm to cytoplasm, n-C14:0) | 1,2-Diacyl-sn-glycerol (ditetradecanoyl, n-C14:0) [periplasm] => 1,2-Diacyl-sn-glycerol (ditetradecanoyl, n-C14:0) [cytosol] | several | - | - | -
1,2 diacylglycerol transport via flipping (periplasm to cytoplasm, n-C18:0) | 1,2-Diacyl-sn-glycerol (dioctadecanoyl, n-C18:0) [periplasm] => 1,2-Diacyl-sn-glycerol (dioctadecanoyl, n-C18:0) [cytosol] | several | - | - | -
1,2 diacylglycerol transport via flipping (periplasm to cytoplasm, n-C18:1) | 1,2-Diacyl-sn-glycerol (dioctadec-11-enoyl, n-C18:1) [periplasm] => 1,2-Diacyl-sn-glycerol (dioctadec-11-enoyl, n-C18:1) [cytosol] | several | - | - | -
2-Acyl-sn-glycero-3-phosphatidate (n-C12:0) transporter via facilitated diffusion (periplasm) | 2-dodecanoyl-sn-glycerol 3-phosphate [periplasm] => 2-dodecanoyl-sn-glycerol 3-phosphate [cytosol] | several | - | TRUNC_100__k141_21507_110 | -
2-Acyl-sn-glycero-3-phosphatidate (n-C14:1) transporter via facilitated diffusion (periplasm) | 2-tetradec-7-enoyl-sn-glycerol 3-phosphate [periplasm] => 2-tetradec-7-enoyl-sn-glycerol 3-phosphate [cytosol] | several | - | TRUNC_100__k141_21507_110 | -
2-Acyl-sn-glycero-3-phosphatidate (n-C16:1) transporter via facilitated diffusion (periplasm) | 2-hexadec-9-enoyl-sn-glycerol 3-phosphate [periplasm] => 2-hexadec-9-enoyl-sn-glycerol 3-phosphate [cytosol] | several | - | TRUNC_100__k141_21507_110 | -
2-Acyl-sn-glycero-3-phosphoethanolamine (n-C12:0) transporter via facilitated diffusion (periplasm) | 2-Acyl-sn-glycero-3-phosphoethanolamine (n-C12:0) [periplasm] => 2-Acyl-sn-glycero-3-phosphoethanolamine (n-C12:0) [cytosol] | several | - | TRUNC_100__k141_21507_110 | -
2-Acyl-sn-glycero-3-phosphoethanolamine (n-C14:0) transporter via facilitated diffusion (periplasm) | 2-Acyl-sn-glycero-3-phosphoethanolamine (n-C14:0) [periplasm] => 2-Acyl-sn-glycero-3-phosphoethanolamine (n-C14:0) [cytosol] | several | - | TRUNC_100__k141_21507_110 | -
2-Acyl-sn-glycero-3-phosphoethanolamine (n-C14:1) transporter via facilitated diffusion (periplasm) | 2-Acyl-sn-glycero-3-phosphoethanolamine (n-C14:1) [periplasm] => 2-Acyl-sn-glycero-3-phosphoethanolamine (n-C14:1) [cytosol] | several | - | TRUNC_100__k141_21507_110 | -
2-Acyl-sn-glycero-3-phosphoethanolamine (n-C16:0) transporter via facilitated diffusion (periplasm) | 2-Acyl-sn-glycero-3-phosphoethanolamine (n-C16:0) [periplasm] => 2-Acyl-sn-glycero-3-phosphoethanolamine (n-C16:0) [cytosol] | several | - | TRUNC_100__k141_21507_110 or TRUNC_100__k141_33300_20 | -
2-Acyl-sn-glycero-3-phosphoethanolamine (n-C16:1) transporter via facilitated diffusion (periplasm) | 2-Acyl-sn-glycero-3-phosphoethanolamine (n-C16:1) [periplasm] => 2-Acyl-sn-glycero-3-phosphoethanolamine (n-C16:1) [cytosol] | several | - | TRUNC_100__k141_21507_110 or TRUNC_100__k141_33300_20 | -
2-Acyl-sn-glycero-3-phosphoethanolamine (n-C18:0) transporter via facilitated diffusion (periplasm) | 2-Acyl-sn-glycero-3-phosphoethanolamine (n-C18:0) [periplasm] => 2-Acyl-sn-glycero-3-phosphoethanolamine (n-C18:0) [cytosol] | several | - | TRUNC_100__k141_21507_110 or TRUNC_100__k141_33300_20 | -
2-Acyl-sn-glycero-3-phosphoethanolamine (n-C18:1) transporter via facilitated diffusion (periplasm) | 2-Acyl-sn-glycero-3-phosphoethanolamine (n-C18:1) [periplasm] => 2-Acyl-sn-glycero-3-phosphoethanolamine (n-C18:1) [cytosol] | several | - | TRUNC_100__k141_21507_110 or TRUNC_100__k141_33300_20 | -
2-Acyl-sn-glycero-3-phosphoglycerol (n-C12:0) transporter via facilitated diffusion (periplasm) | 2-Acyl-sn-glycero-3-phosphoglycerol (n-C12:0) [periplasm] => 2-Acyl-sn-glycero-3-phosphoglycerol (n-C12:0) [cytosol] | several | - | TRUNC_100__k141_21507_110 | -
2-Acyl-sn-glycero-3-phosphoglycerol (n-C14:0) transporter via facilitated diffusion (periplasm) | 2-Acyl-sn-glycero-3-phosphoglycerol (n-C14:0) [periplasm] => 2-Acyl-sn-glycero-3-phosphoglycerol (n-C14:0) [cytosol] | several | - | TRUNC_100__k141_21507_110 | -
2-Acyl-sn-glycero-3-phosphoglycerol (n-C14:1) transporter via facilitated diffusion (periplasm) | 2-Acyl-sn-glycero-3-phosphoglycerol (n-C14:1) [periplasm] => 2-Acyl-sn-glycero-3-phosphoglycerol (n-C14:1) [cytosol] | several | - | TRUNC_100__k141_21507_110 | -
2-Acyl-sn-glycero-3-phosphoglycerol (n-C16:0) transporter via facilitated diffusion (periplasm) | 2-Acyl-sn-glycero-3-phosphoglycerol (n-C16:0) [periplasm] => 2-Acyl-sn-glycero-3-phosphoglycerol (n-C16:0) [cytosol] | several | - | TRUNC_100__k141_21507_110 or TRUNC_100__k141_33300_20 | -
2-Acyl-sn-glycero-3-phosphoglycerol (n-C16:1) transporter via facilitated diffusion (periplasm) | 2-Acyl-sn-glycero-3-phosphoglycerol (n-C16:1) [periplasm] => 2-Acyl-sn-glycero-3-phosphoglycerol (n-C16:1) [cytosol] | several | - | TRUNC_100__k141_21507_110 or TRUNC_100__k141_33300_20 | -
2-Acyl-sn-glycero-3-phosphoglycerol (n-C18:0) transporter via facilitated diffusion (periplasm) | 2-Acyl-sn-glycero-3-phosphoglycerol (n-C18:0) [periplasm] => 2-Acyl-sn-glycero-3-phosphoglycerol (n-C18:0) [cytosol] | several | - | TRUNC_100__k141_21507_110 or TRUNC_100__k141_33300_20 | -
2-Acyl-sn-glycero-3-phosphoglycerol (n-C18:1) transporter via facilitated diffusion (periplasm) | 2-Acyl-sn-glycero-3-phosphoglycerol (n-C18:1) [periplasm] => 2-Acyl-sn-glycero-3-phosphoglycerol (n-C18:1) [cytosol] | several | - | TRUNC_100__k141_21507_110 or TRUNC_100__k141_33300_20 | -
4-hydroxybenzoate transport out via antiporter | 4-Hydroxybenzoate [cytosol] + H+ [periplasm] => 4-Hydroxybenzoate [periplasm] + H+ [cytosol] | several | - | TRUNC_100__k141_42448_32 | -
Acetaldehyde reversible transport (periplasm) | Acetaldehyde [periplasm] <=> Acetaldehyde [cytosol] | several | - | none (spontaneous) | -
D-alanyl-D-alanine (DalaDala) transport via ABC system (periplasm) | D-Alanyl-D-alanine [periplasm] + ATP [cytosol] + H2O [cytosol] => ADP [cytosol] + D-Alanyl-D-alanine [cytosol] + H+ [cytosol] + Phosphate [cytosol] | several | - | TRUNC_100__k141_40894_25 or TRUNC_100__k141_40894_26 or (TRUNC_100__k141_40894_25 and TRUNC_100__k141_40894_26) | -
Ampicilin transport  periplasm | Ampicillin [periplasm] => Ampicillin [cytosol] | several | - | - | -
Calcium transport via ABC system (periplasm) | ATP [cytosol] + Calcium [periplasm] + H2O [cytosol] => ADP [cytosol] + Calcium [cytosol] + H+ [cytosol] + Phosphate [cytosol] | several | 3.6.3.8 | TRUNC_100__k141_21507_92 | -
Cadmium (Cd+2) transport out via proton antiport (periplasm) | Cadmium [cytosol] + H+ [periplasm] + Potassium [periplasm] => Cadmium [periplasm] + H+ [cytosol] + Potassium [cytosol] | several | - | TRUNC_100__k141_31077_23 and TRUNC_100__k141_31077_24 and TRUNC_100__k141_31077_25 | -
L-Cysteinylglycine (Cys-Gly) transport via ABC system (periplasm) | ATP [cytosol] + Cys Gly [periplasm] + H2O [cytosol] => ADP [cytosol] + Cys Gly [cytosol] + H+ [cytosol] + Phosphate [cytosol] | several | - | TRUNC_100__k141_40894_25 or TRUNC_100__k141_40894_26 or (TRUNC_100__k141_40894_25 and TRUNC_100__k141_40894_26) | -
Chloramphenicol transport via diffusion  periplasm to cytosol | Chloramphenicol [periplasm] => Chloramphenicol [cytosol] | several | - | - | -
CO2 transporter via diffusion (periplasm) | CO2 [periplasm] <=> CO2 [cytosol] | several | - | none (spontaneous) | -
Cobalt transport out via proton antiporter (periplasm) | Co2+ [cytosol] + H+ [periplasm] + Potassium [periplasm] => Co2+ [periplasm] + H+ [cytosol] + Potassium [cytosol] | several | - | TRUNC_100__k141_31077_23 and TRUNC_100__k141_31077_24 and TRUNC_100__k141_31077_25 | -
Chromate transport via ABC system (periplasm) | ATP [cytosol] + Chromate [periplasm] + H2O [cytosol] => ADP [cytosol] + Chromate [cytosol] + H+ [cytosol] + Phosphate [cytosol] | several | - | TRUNC_100__k141_21507_128 and TRUNC_100__k141_21507_132 and TRUNC_100__k141_21507_133 and TRUNC_100__k141_21507_134 | -
Copper transport via ABC system (periplasm) | ATP [cytosol] + Copper [periplasm] + H2O [cytosol] => ADP [cytosol] + Copper [cytosol] + H+ [cytosol] + Phosphate [cytosol] | several | 3.6.3.4 | TRUNC_100__k141_42448_40 | -
Co transport via diffusion (periplasm to cytosol) | Carbon monoxide [periplasm] <=> Carbon monoxide [cytosol] | several | - | none (spontaneous) | -
Ethanol reversible transport via diffusion (periplasm) | Ethanol [periplasm] <=> Ethanol [cytosol] | several | - | none (spontaneous) | -
Fatty-acid--CoA ligase (isobutanoate transport via vectoral Co-A coupling) | ATP [cytosol] + CoA [cytosol] + H+ [periplasm] + Isobutyrate [periplasm] => AMP [cytosol] + H+ [cytosol] + Isobutyryl-CoA [cytosol] + Diphosphate [cytosol] | several | - | TRUNC_100__k141_31794_20 | -
Fatty-acid--CoA ligase (butanoate transport via vectoral Co-A coupling) | ATP [cytosol] + Butyrate (n-C4:0) [periplasm] + CoA [cytosol] + H+ [periplasm] => AMP [cytosol] + Butanoyl-CoA [cytosol] + H+ [cytosol] + Diphosphate [cytosol] | several | - | TRUNC_100__k141_31794_20 | -
Fatty-acid--CoA ligase (isovalerate transport via vectoral Co-A coupling) | 3-Methylbutanoic acid [periplasm] + ATP [cytosol] + CoA [cytosol] + H+ [periplasm] => AMP [cytosol] + H+ [cytosol] + Isovaleryl-CoA [cytosol] + Diphosphate [cytosol] | several | - | TRUNC_100__k141_31794_20 | -
Fatty-acid--CoA ligase (pentanoate / valerate transport via vectoral Co-A coupling) | ATP [cytosol] + CoA [cytosol] + H+ [periplasm] + Pentanoate [periplasm] => AMP [cytosol] + H+ [cytosol] + Diphosphate [cytosol] + Pentanoyl-CoA [cytosol] | several | - | TRUNC_100__k141_31794_20 | -
Iron (III) transport via ABC system (GTP) (periplasm) | Iron (Fe3+) [periplasm] + GTP [cytosol] + H2O [cytosol] => Iron (Fe3+) [cytosol] + GDP [cytosol] + H+ [cytosol] + Phosphate [cytosol] | several | - | TRUNC_100__k141_31077_12 | -
Enterochelin transport2 via ABC system periplasm | ATP [cytosol] + Enterochelin [cytosol] + H2O [cytosol] => ADP [cytosol] + Enterochelin [periplasm] + H+ [cytosol] + Phosphate [cytosol] | several | - | TRUNC_100__k141_11329_4 | -
Fructose transport via PEP:Pyr PTS (f6p generating) (periplasm) | D-Fructose [periplasm] + Phosphoenolpyruvate [cytosol] => D-Fructose 6-phosphate [cytosol] + Pyruvate [cytosol] | several | - | TRUNC_100__k141_38696_6 | -
D-fructose transport via PEP:Pyr PTS (periplasm) | D-Fructose [periplasm] + Phosphoenolpyruvate [cytosol] => D-Fructose 1-phosphate [cytosol] + Pyruvate [cytosol] | several | - | TRUNC_100__k141_38696_6 | -
D-glucose transport via PEP:Pyr PTS (periplasm) | D-Glucose [periplasm] + Phosphoenolpyruvate [cytosol] => D-Glucose 6-phosphate [cytosol] + Pyruvate [cytosol] | several | - | TRUNC_100__k141_38696_6 | -
L-glutamate transport via proton symport, reversible (periplasm) | L-Glutamate [periplasm] + H+ [periplasm] => L-Glutamate [cytosol] + H+ [cytosol] | several | - | TRUNC_100__k141_13204_14 | -
Glycerol transport via channel (periplasm) | Glycerol [cytosol] <=> Glycerol [periplasm] | several | - | none (spontaneous) | -
H2O transport via diffusion (periplasm) | H2O [periplasm] <=> H2O [cytosol] | several | - | none (spontaneous) | -
Hydrogen transport diffusion (periplasm) | Hydrogen [periplasm] <=> Hydrogen [cytosol] | several | - | none (spontaneous) | -
Indole transport via proton symport, irreversible (periplasm) | H+ [periplasm] + Indole [periplasm] => H+ [cytosol] + Indole [cytosol] | several | - | TRUNC_100__k141_31794_8 or (TRUNC_100__k141_20443_74 and TRUNC_100__k141_31794_8) or (TRUNC_100__k141_31794_7 and TRUNC_100__k141_31794_8) or (TRUNC_100__k141_20443_74 and TRUNC_100__k141_31794_7 and TRUNC_100__k141_31794_8) | -
Methanol reversible transport via diffusion (periplasm) | Methanol [periplasm] <=> Methanol [cytosol] | several | - | none (spontaneous) | -
Passive diffusion | M-Xylene [periplasm] <=> M-Xylene [cytosol] | several | - | - | -
Nickel transport out via antiport (periplasm) | H+ [periplasm] + Potassium [periplasm] + Nickel [cytosol] => H+ [cytosol] + Potassium [cytosol] + Nickel [periplasm] | several | - | TRUNC_100__k141_31077_23 and TRUNC_100__k141_31077_24 and TRUNC_100__k141_31077_25 | -
OxalateH antiporter  periplasm | H+ [periplasm] + Oxalate [cytosol] => H+ [cytosol] + Oxalate [periplasm] | several | - | - | -
Phosphatidate transport via ABC system (n-C12:0, periplasm) | ATP [cytosol] + H2O [cytosol] + 1,2-didodecanoyl-sn-glycerol 3-phosphate [cytosol] => ADP [cytosol] + H+ [cytosol] + 1,2-didodecanoyl-sn-glycerol 3-phosphate [periplasm] + Phosphate [cytosol] | several | - | TRUNC_100__k141_11329_4 or TRUNC_100__k141_2431_36 | -
Phosphatidate transport via ABC system (n-C14:0, periplasm) | ATP [cytosol] + H2O [cytosol] + 1,2-ditetradecanoyl-sn-glycerol 3-phosphate [cytosol] => ADP [cytosol] + H+ [cytosol] + 1,2-ditetradecanoyl-sn-glycerol 3-phosphate [periplasm] + Phosphate [cytosol] | several | - | TRUNC_100__k141_11329_4 or TRUNC_100__k141_2431_36 | -
Phosphatidate transport via ABC system (n-C14:1, periplasm) | ATP [cytosol] + H2O [cytosol] + 1,2-ditetradec-7-enoyl-sn-glycerol 3-phosphate [cytosol] => ADP [cytosol] + H+ [cytosol] + 1,2-ditetradec-7-enoyl-sn-glycerol 3-phosphate [periplasm] + Phosphate [cytosol] | several | - | TRUNC_100__k141_11329_4 or TRUNC_100__k141_2431_36 | -
Phosphatidate transport via ABC system (n-C16:1, periplasm) | ATP [cytosol] + H2O [cytosol] + 1,2-dihexadec-9-enoyl-sn-glycerol 3-phosphate [cytosol] => ADP [cytosol] + H+ [cytosol] + 1,2-dihexadec-9-enoyl-sn-glycerol 3-phosphate [periplasm] + Phosphate [cytosol] | several | - | TRUNC_100__k141_11329_4 or TRUNC_100__k141_2431_36 | -
Phosphatidate transport via ABC system (n-C18:0, periplasm) | ATP [cytosol] + H2O [cytosol] + 1,2-dioctadecanoyl-sn-glycerol 3-phosphate [cytosol] => ADP [cytosol] + H+ [cytosol] + 1,2-dioctadecanoyl-sn-glycerol 3-phosphate [periplasm] + Phosphate [cytosol] | several | - | TRUNC_100__k141_11329_4 or TRUNC_100__k141_2431_36 | -
Phosphatidate transport via ABC system (n-C18:1, periplasm) | ATP [cytosol] + H2O [cytosol] + 1,2-dioctadec-11-enoyl-sn-glycerol 3-phosphate [cytosol] => ADP [cytosol] + H+ [cytosol] + 1,2-dioctadec-11-enoyl-sn-glycerol 3-phosphate [periplasm] + Phosphate [cytosol] | several | - | TRUNC_100__k141_11329_4 or TRUNC_100__k141_2431_36 | -
Phosphatidylethanolamine transport via ABC system (n-C12:0, periplasm) | ATP [cytosol] + H2O [cytosol] + Phosphatidylethanolamine (didodecanoyl, n-C12:0) [cytosol] => ADP [cytosol] + H+ [cytosol] + Phosphatidylethanolamine (didodecanoyl, n-C12:0) [periplasm] + Phosphate [cytosol] | several | - | TRUNC_100__k141_11329_4 or TRUNC_100__k141_2431_36 | -
Phosphatidylethanolamine transport via ABC system (n-C14:0, periplasm) | ATP [cytosol] + H2O [cytosol] + Phosphatidylethanolamine (ditetradecanoyl, n-C14:0) [cytosol] => ADP [cytosol] + H+ [cytosol] + Phosphatidylethanolamine (ditetradecanoyl, n-C14:0) [periplasm] + Phosphate [cytosol] | several | - | TRUNC_100__k141_11329_4 or TRUNC_100__k141_2431_36 | -
Phosphatidylethanolamine transport via ABC system (n-C14:1, periplasm) | ATP [cytosol] + H2O [cytosol] + Phosphatidylethanolamine (ditetradec-7-enoyl, n-C14:1) [cytosol] => ADP [cytosol] + H+ [cytosol] + Phosphatidylethanolamine (ditetradec-7-enoyl, n-C14:1) [periplasm] + Phosphate [cytosol] | several | - | TRUNC_100__k141_11329_4 or TRUNC_100__k141_2431_36 | -
Phosphatidylethanolamine transport via ABC system (n-C16:0, periplasm) | ATP [cytosol] + H2O [cytosol] + Phosphatidylethanolamine (dihexadecanoyl, n-C16:0) [cytosol] => ADP [cytosol] + H+ [cytosol] + Phosphatidylethanolamine (dihexadecanoyl, n-C16:0) [periplasm] + Phosphate [cytosol] | several | - | TRUNC_100__k141_11329_4 or TRUNC_100__k141_2431_36 | -
Phosphatidylethanolamine transport via ABC system (n-C16:1, periplasm) | ATP [cytosol] + H2O [cytosol] + Phosphatidylethanolamine (dihexadec-9enoyl, n-C16:1) [cytosol] => ADP [cytosol] + H+ [cytosol] + Phosphatidylethanolamine (dihexadec-9enoyl, n-C16:1) [periplasm] + Phosphate [cytosol] | several | - | TRUNC_100__k141_11329_4 or TRUNC_100__k141_2431_36 | -
Phosphatidylethanolamine transport via ABC system (n-C18:0, periplasm) | ATP [cytosol] + H2O [cytosol] + Phosphatidylethanolamine (dioctadecanoyl, n-C18:0) [cytosol] => ADP [cytosol] + H+ [cytosol] + Phosphatidylethanolamine (dioctadecanoyl, n-C18:0) [periplasm] + Phosphate [cytosol] | several | - | TRUNC_100__k141_11329_4 or TRUNC_100__k141_2431_36 | -
Phosphatidylethanolamine transport via ABC system (n-C18:1, periplasm) | ATP [cytosol] + H2O [cytosol] + Phosphatidylethanolamine (dioctadec-11-enoyl, n-C18:1) [cytosol] => ADP [cytosol] + H+ [cytosol] + Phosphatidylethanolamine (dioctadec-11-enoyl, n-C18:1) [periplasm] + Phosphate [cytosol] | several | - | TRUNC_100__k141_11329_4 or TRUNC_100__k141_2431_36 | -
Phosphatidylglycerol transport via ABC system (n-C12:0, periplasm) | ATP [cytosol] + H2O [cytosol] + Phosphatidylglycerol (didodecanoyl, n-C12:0) [cytosol] => ADP [cytosol] + H+ [cytosol] + Phosphatidylglycerol (didodecanoyl, n-C12:0) [periplasm] + Phosphate [cytosol] | several | - | TRUNC_100__k141_11329_4 or TRUNC_100__k141_2431_36 | -
Phosphatidylglycerol transport via ABC system (n-C14:0, periplasm) | ATP [cytosol] + H2O [cytosol] + Phosphatidylglycerol (ditetradecanoyl, n-C14:0) [cytosol] => ADP [cytosol] + H+ [cytosol] + Phosphatidylglycerol (ditetradecanoyl, n-C14:0) [periplasm] + Phosphate [cytosol] | several | - | TRUNC_100__k141_11329_4 or TRUNC_100__k141_2431_36 | -
Phosphatidylglycerol transport via ABC system (n-C14:1, periplasm) | ATP [cytosol] + H2O [cytosol] + Phosphatidylglycerol (ditetradec-7-enoyl, n-C14:1) [cytosol] => ADP [cytosol] + H+ [cytosol] + Phosphatidylglycerol (ditetradec-7-enoyl, n-C14:1) [periplasm] + Phosphate [cytosol] | several | - | TRUNC_100__k141_11329_4 or TRUNC_100__k141_2431_36 | -
Phosphatidylglycerol transport via ABC system (n-C16:0, periplasm) | ATP [cytosol] + H2O [cytosol] + Phosphatidylglycerol (dihexadecanoyl, n-C16:0) [cytosol] => ADP [cytosol] + H+ [cytosol] + Phosphatidylglycerol (dihexadecanoyl, n-C16:0) [periplasm] + Phosphate [cytosol] | several | - | TRUNC_100__k141_11329_4 or TRUNC_100__k141_2431_36 | -
Phosphatidylglycerol transport via ABC system (n-C16:1, periplasm) | ATP [cytosol] + H2O [cytosol] + Phosphatidylglycerol (dihexadec-9-enoyl, n-C16:1) [cytosol] => ADP [cytosol] + H+ [cytosol] + Phosphatidylglycerol (dihexadec-9-enoyl, n-C16:1) [periplasm] + Phosphate [cytosol] | several | - | TRUNC_100__k141_11329_4 or TRUNC_100__k141_2431_36 | -
Phosphatidylglycerol transport via ABC system (n-C18:0, periplasm) | ATP [cytosol] + H2O [cytosol] + Phosphatidylglycerol (dioctadecanoyl, n-C18:0) [cytosol] => ADP [cytosol] + H+ [cytosol] + Phosphatidylglycerol (dioctadecanoyl, n-C18:0) [periplasm] + Phosphate [cytosol] | several | - | TRUNC_100__k141_11329_4 or TRUNC_100__k141_2431_36 | -
Phosphatidylglycerol transport via ABC system (n-C18:1, periplasm) | ATP [cytosol] + H2O [cytosol] + Phosphatidylglycerol (dioctadec-11-enoyl, n-C18:1) [cytosol] => ADP [cytosol] + H+ [cytosol] + Phosphatidylglycerol (dioctadec-11-enoyl, n-C18:1) [periplasm] + Phosphate [cytosol] | several | - | TRUNC_100__k141_11329_4 or TRUNC_100__k141_2431_36 | -
Phosphatidylglycerophosphate transport via ABC system (n-C12:0, periplasm) | ATP [cytosol] + H2O [cytosol] + Phosphatidylglycerophosphate (didodecanoyl, n-C12:0) [cytosol] => ADP [cytosol] + H+ [cytosol] + Phosphatidylglycerophosphate (didodecanoyl, n-C12:0) [periplasm] + Phosphate [cytosol] | several | - | TRUNC_100__k141_11329_4 or TRUNC_100__k141_2431_36 | -
Phosphatidylglycerophosphate transport via ABC system (n-C14:0, periplasm) | ATP [cytosol] + H2O [cytosol] + Phosphatidylglycerophosphate (ditetradecanoyl, n-C14:0) [cytosol] => ADP [cytosol] + H+ [cytosol] + Phosphatidylglycerophosphate (ditetradecanoyl, n-C14:0) [periplasm] + Phosphate [cytosol] | several | - | TRUNC_100__k141_11329_4 or TRUNC_100__k141_2431_36 | -
Phosphatidylglycerophosphate transport via ABC system (n-C14:1, periplasm) | ATP [cytosol] + H2O [cytosol] + Phosphatidylglycerophosphate (ditetradec-7-enoyl, n-C14:1) [cytosol] => ADP [cytosol] + H+ [cytosol] + Phosphatidylglycerophosphate (ditetradec-7-enoyl, n-C14:1) [periplasm] + Phosphate [cytosol] | several | - | TRUNC_100__k141_11329_4 or TRUNC_100__k141_2431_36 | -
Phosphatidylglycerophosphate transport via ABC system (n-C16:0, periplasm) | ATP [cytosol] + H2O [cytosol] + Phosphatidylglycerophosphate (dihexadecanoyl, n-C16:0) [cytosol] => ADP [cytosol] + H+ [cytosol] + Phosphatidylglycerophosphate (dihexadecanoyl, n-C16:0) [periplasm] + Phosphate [cytosol] | several | - | TRUNC_100__k141_11329_4 or TRUNC_100__k141_2431_36 | -
Phosphatidylglycerophosphate transport via ABC system (n-C16:1, periplasm) | ATP [cytosol] + H2O [cytosol] + Phosphatidylglycerophosphate (dihexadec-9-enoyl, n-C16:1) [cytosol] => ADP [cytosol] + H+ [cytosol] + Phosphatidylglycerophosphate (dihexadec-9-enoyl, n-C16:1) [periplasm] + Phosphate [cytosol] | several | - | TRUNC_100__k141_11329_4 or TRUNC_100__k141_2431_36 | -
Phosphatidylglycerophosphate transport via ABC system (n-C18:0, periplasm) | ATP [cytosol] + H2O [cytosol] + Phosphatidylglycerophosphate (dioctadecanoyl, n-C18:0) [cytosol] => ADP [cytosol] + H+ [cytosol] + Phosphatidylglycerophosphate (dioctadecanoyl, n-C18:0) [periplasm] + Phosphate [cytosol] | several | - | TRUNC_100__k141_11329_4 or TRUNC_100__k141_2431_36 | -
Phosphatidylglycerophosphate transport via ABC system (n-C18:1, periplasm) | ATP [cytosol] + H2O [cytosol] + Phosphatidylglycerophosphate (dioctadec-11-enoyl, n-C18:1) [cytosol] => ADP [cytosol] + H+ [cytosol] + Phosphatidylglycerophosphate (dioctadec-11-enoyl, n-C18:1) [periplasm] + Phosphate [cytosol] | several | - | TRUNC_100__k141_11329_4 or TRUNC_100__k141_2431_36 | -
Inorganic diphosphatase (one proton translocation) (periplasm) | H2O [cytosol] + Diphosphate [cytosol] => H+ [periplasm] + 2 Phosphate [cytosol] | several | 3.6.1.1 | TRUNC_100__k141_52732_2 | -
L-Prolinylglycine (Pro-Gly) transport via ABC system (periplasm) | ATP [cytosol] + H2O [cytosol] + L-Prolinylglycine [periplasm] => ADP [cytosol] + H+ [cytosol] + Phosphate [cytosol] + L-Prolinylglycine [cytosol] | several | - | TRUNC_100__k141_40894_25 or TRUNC_100__k141_40894_26 or (TRUNC_100__k141_40894_25 and TRUNC_100__k141_40894_26) | -
Putrescine/ornithine antiporter (periplasm) | Ornithine [cytosol] + Putrescine [periplasm] <=> Ornithine [periplasm] + Putrescine [cytosol] | several | - | - | -
Putrescine transport via ABC system (periplasm) | ATP [cytosol] + H2O [cytosol] + Putrescine [periplasm] => ADP [cytosol] + H+ [cytosol] + Phosphate [cytosol] + Putrescine [cytosol] | several | 3.6.3.31 | TRUNC_100__k141_32645_12 or (TRUNC_100__k141_32645_11 and TRUNC_100__k141_32645_12) or (TRUNC_100__k141_32645_12 and TRUNC_100__k141_32645_9) or (TRUNC_100__k141_32645_10 and TRUNC_100__k141_32645_11 and TRUNC_100__k141_32645_12) or (TRUNC_100__k141_32645_11 and TRUNC_100__k141_32645_12 and TRUNC_100__k141_32645_9) | -
Putrescine transport in via proton symport | H+ [periplasm] + Putrescine [periplasm] => H+ [cytosol] + Putrescine [cytosol] | several | - | TRUNC_100__k141_33300_26 | -
P methyltoluene passive diffusion | P-methyltoluene [periplasm] => P-methyltoluene [cytosol] | several | - | - | -
R 3 Hydroxy acid transport diffusion C141   periplasm | 3 hydroxy 5Z tetradecenic acid [periplasm] <=> 3 hydroxy 5Z tetradecenic acid [cytosol] | several | - | - | -
Sulfite transport via ABC system (periplasm) | ATP [cytosol] + H2O [cytosol] + Sulfite [periplasm] => ADP [cytosol] + H+ [cytosol] + Phosphate [cytosol] + Sulfite [cytosol] | several | - | TRUNC_100__k141_21507_128 and TRUNC_100__k141_21507_132 and TRUNC_100__k141_21507_133 and TRUNC_100__k141_21507_134 | -
Taurine transport via ABC system (periplasm) | ATP [cytosol] + H2O [cytosol] + Taurine [periplasm] => ADP [cytosol] + H+ [cytosol] + Phosphate [cytosol] + Taurine [cytosol] | several | 3.6.3.36 | TRUNC_100__k141_38121_3 or (TRUNC_100__k141_29181_14 and TRUNC_100__k141_38121_4) | -
Trinitrotoluene transport via diffusion  periplasm to cytosol  irreversible | 2 4 6 Trinitrotoluene [periplasm] => 2 4 6 Trinitrotoluene [cytosol] | several | - | - | -
Toluene transport in via proton symport | H+ [periplasm] + Toluene [periplasm] => H+ [cytosol] + Toluene [cytosol] | several | - | - | -
Trehalose transport via PEP:Pyr PTS (periplasm) | Phosphoenolpyruvate [cytosol] + Trehalose [periplasm] => Pyruvate [cytosol] + Alpha,alpha'-Trehalose 6-phosphate [cytosol] | several | 2.7.1.69 | TRUNC_100__k141_38696_6 | -
Tetracycline transport | H+ [periplasm] + Tetracycline [periplasm] => H+ [cytosol] + Tetracycline [cytosol] | several | - | - | -
Urea transport via facilitate diffusion (periplasm) | Urea [periplasm] <=> Urea [cytosol] | several | - | TRUNC_100__k141_46380_2 | -
Zinc transport out via antiport (periplasm) | H+ [periplasm] + Potassium [periplasm] + Zinc [cytosol] => H+ [cytosol] + Potassium [cytosol] + Zinc [periplasm] | several | - | TRUNC_100__k141_31077_23 and TRUNC_100__k141_31077_24 and TRUNC_100__k141_31077_25 | -
Iron (II) transport via ABC system (GTP) (periplasm) | Fe2+ [periplasm] + GTP [cytosol] + H2O [cytosol] => Fe2+ [cytosol] + GDP [cytosol] + H+ [cytosol] + Phosphate [cytosol] | several | - | TRUNC_100__k141_31077_12 or TRUNC_100__k141_3608_7 | -
Iron(II) transport out via antiport (periplasm) | Fe2+ [cytosol] + H+ [periplasm] + Potassium [periplasm] => Fe2+ [periplasm] + H+ [cytosol] + Potassium [cytosol] | several | - | TRUNC_100__k141_31077_23 and TRUNC_100__k141_31077_24 and TRUNC_100__k141_31077_25 | -
Glutathione export via ABC system (cytoplasm to periplasm) | ATP [cytosol] + Reduced glutathione [cytosol] + H2O [cytosol] => ADP [cytosol] + Reduced glutathione [periplasm] + H+ [cytosol] + Phosphate [cytosol] | several | - | TRUNC_100__k141_15426_4 | -
Reduced glutathione via ABC system (periplasm) | ATP [cytosol] + Reduced glutathione [periplasm] + H2O [cytosol] => ADP [cytosol] + Reduced glutathione [cytosol] + H+ [cytosol] + Phosphate [cytosol] | several | - | TRUNC_100__k141_56741_11 or (TRUNC_100__k141_40894_25 and TRUNC_100__k141_56741_11) | -
Protoheme transport via ABC system  periplasm to cytosol | ATP [cytosol] + H2O [cytosol] + Protoheme [periplasm] => ADP [cytosol] + H+ [cytosol] + Protoheme [cytosol] + Phosphate [cytosol] | several | - | TRUNC_100__k141_20443_56 | -
Protoheme transport via ABC system (periplasm) | ATP [cytosol] + H2O [cytosol] + Protoheme [cytosol] => ADP [cytosol] + H+ [cytosol] + Protoheme [periplasm] + Phosphate [cytosol] | several | 3.6.3.41 | (TRUNC_100__k141_49171_26 and TRUNC_100__k141_49171_27) or (TRUNC_100__k141_49171_26 and TRUNC_100__k141_49171_28) or (TRUNC_100__k141_49171_24 and TRUNC_100__k141_49171_26 and TRUNC_100__k141_49171_28) or (TRUNC_100__k141_49171_26 and TRUNC_100__k141_49171_27 and TRUNC_100__k141_49171_28) or (TRUNC_100__k141_49171_24 and TRUNC_100__k141_49171_25 and TRUNC_100__k141_49171_26 and TRUNC_100__k141_49171_28) | -
Spermidine transport via ABC system (periplasm) | ATP [cytosol] + H2O [cytosol] + Spermidine [periplasm] => ADP [cytosol] + H+ [cytosol] + Phosphate [cytosol] + Spermidine [cytosol] | several | 3.6.3.31 | TRUNC_100__k141_32645_12 or (TRUNC_100__k141_32645_10 and TRUNC_100__k141_32645_11 and TRUNC_100__k141_32645_12) | -
Spermidine transport out via proton antiport (periplasm) | H+ [periplasm] + Spermidine [cytosol] => H+ [cytosol] + Spermidine [periplasm] | several | - | TRUNC_100__k141_19657_8 | -

Subsystem: Transport, Inner Membrane